Cardiolipin Biosynthesis CL(18:3(9Z,12Z,15Z)/20:0/20:4(5Z,8Z,11Z,14Z)/20:4(8Z,11Z,14Z,17Z)) (SMP0099875, PW100898)

Organism: Drosophila melanogaster
Category: Metabolic

Summary
Cardiolipin (CL) is an important component of the inner mitochondrial membrane where it constitutes about 20% of the total lipid composition. It is essential for the optimal function of numerous enzymes that are involved in mitochondrial energy metabolism (Wikipedia). Cardiolipin biosynthesis occurs mainly in the mitochondria, but there also exists an alternative synthesis route for CDP-diacylglycerol that takes place in the endoplasmic reticulum. This second route may supplement this pathway. All membrane-localized enzymes are coloured dark green in the image. First, dihydroxyacetone phosphate (or glycerone phosphate) from glycolysis is used by the cytosolic enzyme glycerol-3-phosphate dehydrogenase [NAD(+)] to synthesize sn-glycerol 3-phosphate. Second, the mitochondrial outer membrane enzyme glycerol-3-phosphate acyltransferase esterifies an acyl-group to the sn-1 position of sn-glycerol 3-phosphate to form 1-acyl-sn-glycerol 3-phosphate (lysophosphatidic acid or LPA). Third, the enzyme 1-acyl-sn-glycerol-3-phosphate acyltransferase converts LPA into phosphatidic acid (PA or 1,2-diacyl-sn-glycerol 3-phosphate) by esterifying an acyl-group to the sn-2 position of the glycerol backbone. PA is then transferred to the inner mitochondrial membrane to continue cardiolipin synthesis. Fourth, magnesium-dependent phosphatidate cytidylyltransferase catalyzes the conversion of PA into CDP-diacylglycerol. Fifth, CDP-diacylglycerol--glycerol-3-phosphate 3-phosphatidyltransferase synthesizes phosphatidylglycerophosphate (PGP). Sixth, phosphatidylglycerophosphatase and protein-tyrosine phosphatase dephosphorylates PGP to form phosphatidylglycerol (PG). Last, cardiolipin synthase catalyzes the synthesis of cardiolipin by transferring a phosphatidyl group from a second CDP-diacylglycerol to PG. It requires a divalent metal cation cofactor.

Reactions and transport
1. NADH + Dihydroxyacetone phosphate + Hydrogen Ion => NAD + Glycerol 3-phosphate; catalysed by Glycerol-3-phosphate dehydrogenase [NAD(+)], cytoplasmic (Gpdh)
2. alpha-Linolenoyl-CoA + Glycerol 3-phosphate => Coenzyme A + LPA(18:3(9Z,12Z,15Z)/0:0); catalysed by BcDNA.GH07066 (mino)
3. Eicosanoyl-CoA + LPA(18:3(9Z,12Z,15Z)/0:0) => Coenzyme A + PA(18:3(9Z,12Z,15Z)/20:0); catalysed by 1-acyl-sn-glycerol-3-phosphate acyltransferase (Agpat1)
4. Transport: PA(18:3(9Z,12Z,15Z)/20:0) [Mitochondrial Outer Membrane] => PA(18:3(9Z,12Z,15Z)/20:0) [Mitochondrial Inner Membrane]
5. PA(18:3(9Z,12Z,15Z)/20:0) + Cytidine triphosphate => CDP-DG(18:3(9Z,12Z,15Z)/20:0) + Pyrophosphate; catalysed by Phosphatidate cytidylyltransferase (CdsA-RA); EC 2.7.7.41
6. CDP-DG(18:3(9Z,12Z,15Z)/20:0) + Glycerol 3-phosphate => Cytidine monophosphate + PGP(18:3(9Z,12Z,15Z)/20:0); catalysed by CDP-diacylglycerol--glycerol-3-phosphate 3-phosphatidyltransferase (PL D); EC 2.7.8.5
7. Water + PGP(18:3(9Z,12Z,15Z)/20:0) => PG(18:3(9Z,12Z,15Z)/20:0) + Phosphate; catalysed by Phosphatidylglycerophosphatase and protein-tyrosine phosphatase 1 (PTPMT1)
8. PG(18:3(9Z,12Z,15Z)/20:0) + CDP-DG(20:4(5Z,8Z,11Z,14Z)/20:4(8Z,11Z,14Z,17Z)) => Cytidine monophosphate + CL(18:3(9Z,12Z,15Z)/20:0/20:4(5Z,8Z,11Z,14Z)/20:4(8Z,11Z,14Z,17Z)); catalysed by Probable cardiolipin synthase (CMP-forming) (CLS)

Linked pathways
Glycolysis via Dihydroxyacetone phosphate

Proteins
Phosphatidate cytidylyltransferase (CdsA-RA, B6IDT4); BcDNA.GH07066 (mino, Q9Y137); 1-acyl-sn-glycerol-3-phosphate acyltransferase (Agpat1, Q9VYJ4); Glycerol-3-phosphate dehydrogenase [NAD(+)], cytoplasmic (Gpdh, Q9VML0); CDP-diacylglycerol--glycerol-3-phosphate 3-phosphatidyltransferase (PL D, Q9VE36); Phosphatidylglycerophosphatase and protein-tyrosine phosphatase 1 (PTPMT1, Q9VCI6); Probable cardiolipin synthase (CMP-forming) (CLS, Q9VBN4)

Metabolites
CDP-DG(18:3(9Z,12Z,15Z)/20:0); CDP-DG(20:4(5Z,8Z,11Z,14Z)/20:4(8Z,11Z,14Z,17Z)); CL(18:3(9Z,12Z,15Z)/20:0/20:4(5Z,8Z,11Z,14Z)/20:4(8Z,11Z,14Z,17Z)); Coenzyme A; Cytidine monophosphate; Cytidine triphosphate; Dihydroxyacetone phosphate; Eicosanoyl-CoA; Glycerol 3-phosphate; Hydrogen Ion; LPA(18:3(9Z,12Z,15Z)/0:0); NAD; NADH; PA(18:3(9Z,12Z,15Z)/20:0); PG(18:3(9Z,12Z,15Z)/20:0); PGP(18:3(9Z,12Z,15Z)/20:0); Phosphate; Pyrophosphate; Water; alpha-Linolenoyl-CoA